Cardiolipin Biosynthesis CL(14:0/i-14:0/a-17:0/25:0) (PW204828)

Organism: Homo sapiens
Category: Metabolic

Summary:
Cardiolipin (CL) is an important component of the inner mitochondrial membrane where it constitutes about 20% of the total lipid composition. It is essential for the optimal function of numerous enzymes that are involved in mitochondrial energy metabolism (Wikipedia). Cardiolipin biosynthesis occurs mainly in the mitochondria, but there also exists an alternative synthesis route for CDP-diacylglycerol that takes place in the endoplasmic reticulum. This second route may supplement this pathway. All membrane-localized enzymes are coloured dark green in the image. First, dihydroxyacetone phosphate (or glycerone phosphate) from glycolysis is used by the cytosolic enzyme glycerol-3-phosphate dehydrogenase [NAD(+)] to synthesize sn-glycerol 3-phosphate. Second, the mitochondrial outer membrane enzyme glycerol-3-phosphate acyltransferase esterifies an acyl-group to the sn-1 position of sn-glycerol 3-phosphate to form 1-acyl-sn-glycerol 3-phosphate (lysophosphatidic acid or LPA). Third, the enzyme 1-acyl-sn-glycerol-3-phosphate acyltransferase converts LPA into phosphatidic acid (PA or 1,2-diacyl-sn-glycerol 3-phosphate) by esterifying an acyl-group to the sn-2 position of the glycerol backbone. PA is then transferred to the inner mitochondrial membrane to continue cardiolipin synthesis. Fourth, magnesium-dependent phosphatidate cytidylyltransferase catalyzes the conversion of PA into CDP-diacylglycerol. Fifth, CDP-diacylglycerol--glycerol-3-phosphate 3-phosphatidyltransferase synthesizes phosphatidylglycerophosphate (PGP). Sixth, phosphatidylglycerophosphatase and protein-tyrosine phosphatase dephosphorylates PGP to form phosphatidylglycerol (PG). Last, cardiolipin synthase catalyzes the synthesis of cardiolipin by transferring a phosphatidyl group from a second CDP-diacylglycerol to PG. It requires a divalent metal cation cofactor.

References:
PMID 16678169, PMID 21173190, PMID 22409430, PMID 16460752